Path2Models BMID000000142618: Purine metabolism
Organism: Brachyspira pilosicoli P43/6/78
65 reactions and 44 genes.
The model assigns no subsystems; reactions are grouped by the KEGG pathway of their KEGG reaction, so a group may be only a fragment of its pathway. Arrows are two-way because the pipeline did not curate directions.

- pyruvate + ATP <=> H(+) + ADP + phosphoenolpyruvate in the intracellular. ATP:pyruvate 2-O-phosphotransferase (EC 2.7.1.40), encoded by BPP43_00335.
- H(+) + pyruvate + GTP <=> H(+) + GDP(2-) + phosphoenolpyruvate in the intracellular. GTP:pyruvate 2-O-phosphotransferase (EC 2.7.1.40), encoded by BPP43_00335.
- thioredoxin + GDP(2-) <=> thioredoxin disulfide + H2O + dGDP in the intracellular. 2'-Deoxyguanosine 5'-diphosphate:oxidized-thioredoxin 2'-oxidoreductase (EC 1.17.4.1), encoded by BPP43_00470 or BPP43_00475.
- dGDP + ADP <=> ATP + dGMP(2-) in the intracellular. ATP:dGMP phosphotransferase (EC 2.7.4.12, 2.7.4.8), encoded by BPP43_03435.
- H2O + dGTP(3-) <=> H(+) + diphosphate(3-) + dGMP(2-) in the intracellular. 2'-Deoxyguanosine 5'-triphosphate diphosphohydrolase (EC 3.5.4.25, 3.6.1.-, 3.6.1.19, 3.6.1.23, 3.6.1.55, 3.6.1.56), encoded by BPP43_03150.
- H2O + L-glutamine zwitterion + 5-phosphoribosyl diphosphate <=> diphosphate(3-) + 5-phosphonato-D-ribosylaminium(1-) + L-glutamate in the intracellular. 5-phosphoribosylamine:diphosphate phospho-alpha-D-ribosyltransferase (glutamate-amidating) (EC 2.4.2.14), encoded by BPP43_08675.
- H2O + 5'-xanthylate(2-) + ATP + L-glutamine zwitterion <=> 2 H(+) + diphosphate(3-) + GMP(3-) + AMP + L-glutamate in the intracellular. Xanthosine-5'-phosphate:L-glutamine amido-ligase (AMP-forming) (EC 6.3.4.1, 6.3.5.2), encoded by BPP43_03700.
- H2O + ATP + L-glutamine zwitterion + N(2)-formyl-N(1)-(5-phospho-D-ribosyl)glycinamide(2-) <=> H(+) + 2-(Formamido)-N1-(5-prime-phosphoribosyl)acetamidine + ADP + L-glutamate + phosphate in the intracellular. 5'-Phosphoribosylformylglycinamide:L-glutamine amido-ligase (ADP-forming) (EC 6.3.5.3), encoded by BPP43_09400.
- H(+) + ATP + 2-(Formamido)-N1-(5-prime-phosphoribosyl)acetamidine <=> H(+) + 5-amino-1-(5-phosphonato-D-ribosyl)imidazol-3-ium + ADP + phosphate in the intracellular. 2-(Formamido)-N1-(5-phosphoribosyl)acetamidine cyclo-ligase (ADP-forming) (EC 6.3.3.1), encoded by BPP43_09135.
- 2 H(+) + diphosphate(3-) + GMP(3-) + AMP <=> NH4(+) + 5'-xanthylate(2-) + ATP in the intracellular. Xanthosine-5'-phosphate:ammonia ligase (AMP-forming) (EC 6.3.4.1, 6.3.5.2), encoded by BPP43_03700.
- H(+) + adenine + H2O <=> NH4(+) + hypoxanthine in the intracellular. Adenine aminohydrolase (EC 3.5.4.2), encoded by BPP43_06320.
- hypoxanthine + 2-deoxy-alpha-D-ribose 1-phosphate(2-) <=> phosphate + 2'-deoxyinosine in the intracellular. Deoxyinosine:orthophosphate ribosyltransferase (EC 2.4.2.1, 2.4.2.4), encoded by BPP43_04055.
- hypoxanthine + 5-phosphoribosyl diphosphate <=> diphosphate(3-) + IMP(2-) in the intracellular. IMP:diphosphate phospho-D-ribosyltransferase (EC 2.4.2.8), encoded by BPP43_09845.
- H(+) + IMP(2-) + L-aspartate(1-) + GTP <=> 2 H(+) + GDP(2-) + N(6)-(1,2-dicarboxylatoethyl)-AMP(4-) + phosphate in the intracellular. IMP:L-aspartate ligase (GDP-forming) (EC 6.3.4.4), encoded by BPP43_10225.
- AMP + fumarate(2-) <=> N(6)-(1,2-dicarboxylatoethyl)-AMP(4-) in the intracellular. N6-(1,2-dicarboxyethyl)AMP AMP-lyase (fumarate-forming) (EC 4.3.2.2), encoded by BPP43_08510.
- H(+) + GMP(3-) + ATP <=> GDP(2-) + ADP in the intracellular. ATP:GMP phosphotransferase (EC 2.7.4.8), encoded by BPP43_03435.
- A 3'-phosphopolynucleotide + phosphate <=> GDP(2-) + A 3'-phosphopolynucleotide in the intracellular. polyribonucleotide:phosphate guanylyltransferase (EC 2.7.7.8), encoded by BPP43_07095.
- A 3'-phosphopolynucleotide + phosphate <=> A 3'-phosphopolynucleotide + ADP in the intracellular. polyribonucleotide:phosphate adenylyltransferase (EC 2.7.7.8), encoded by BPP43_07095.
- ATP + A 3'-phosphopolynucleotide <=> diphosphate(3-) + A 3'-phosphopolynucleotide in the intracellular. ATP:polynucleotide adenylyltransferase (EC 2.7.7.19, 2.7.7.48, 2.7.7.6), encoded by BPP43_07445 or BPP43_07450 or BPP43_10070.
- A 3'-phosphopolynucleotide + GTP <=> diphosphate(3-) + A 3'-phosphopolynucleotide in the intracellular. GTP:RNA guanylyltransferase (DNA-directed) (EC 2.7.7.48, 2.7.7.6), encoded by BPP43_07445 or BPP43_07450 or BPP43_10070.
- ATP <=> diphosphate(3-) + 3',5'-cyclic AMP(1-) in the intracellular. ATP diphosphate-lyase (cyclizing; 3',5'-cyclic-AMP-forming) (EC 4.6.1.1), encoded by BPP43_07825.
- diphosphate(3-) + DNA <=> dATP + DNA in the intracellular. Deoxyadenosine 5'-triphosphate:DNA deoxynucleotidyltransferase (DNA-directed) (EC 2.7.7.7), encoded by BPP43_04365 or BPP43_05405 or BPP43_06795 or BPP43_10090.
- pyruvate + dATP <=> H(+) + dADP + phosphoenolpyruvate in the intracellular. dATP:pyruvate 2-O-phosphotransferase (EC 2.7.1.40), encoded by BPP43_00335.
- thioredoxin + ADP <=> thioredoxin disulfide + H2O + dADP in the intracellular. 2'-Deoxyadenosine 5'-diphosphate:oxidized-thioredoxin 2'-oxidoreductase (EC 1.17.4.1), encoded by BPP43_00470 or BPP43_00475.
- dADP + ADP <=> ATP + dAMP in the intracellular. ATP:dAMP phosphotransferase (EC 2.7.4.11, 2.7.4.3), encoded by BPP43_03265.
- ATP + dADP <=> dATP + ADP in the intracellular. ATP:dADP phosphotransferase (EC 2.7.4.6), encoded by BPP43_00335.
- pyruvate + dGTP(3-) <=> H(+) + dGDP + phosphoenolpyruvate in the intracellular. dGTP:pyruvate 2-O-phosphotransferase (EC 2.7.1.40), encoded by BPP43_00335.
- H(+) + ATP + dGDP <=> dGTP(3-) + ADP in the intracellular. ATP:dGDP phosphotransferase (EC 2.7.4.6), encoded by BPP43_00335.
- diphosphate(3-) + DNA <=> dGTP(3-) + DNA in the intracellular. Deoxyguanosine 5'-triphosphate:DNA deoxynucleotidyltransferase (DNA-directed) (EC 2.7.7.7), encoded by BPP43_04365 or BPP43_05405 or BPP43_06795 or BPP43_10090.
- H2O + dGTP(3-) <=> H(+) + triphosphate(4-) + 2'-deoxyguanosine in the intracellular. dGTP triphosphohydrolase (EC 3.1.5.1), encoded by BPP43_09395 or BPP43_11730.
- guanine + 2-deoxy-alpha-D-ribose 1-phosphate(2-) <=> 2'-deoxyguanosine + phosphate in the intracellular. Deoxyguanosine:orthophosphate ribosyltransferase (EC 2.4.2.1, 2.4.2.4), encoded by BPP43_04055.
- adenine + 5-phosphoribosyl diphosphate <=> diphosphate(3-) + AMP in the intracellular. AMP:diphosphate phospho-D-ribosyltransferase (EC 2.4.2.7, 2.4.2.8), encoded by BPP43_11060.
- 9H-xanthine + 5-phosphoribosyl diphosphate <=> diphosphate(3-) + 5'-xanthylate(2-) in the intracellular. XMP:pyrophosphate phosphoribosyltransferase (EC 2.4.2.22, 2.4.2.8), encoded by BPP43_09845.
- guanine + 5-phosphoribosyl diphosphate <=> diphosphate(3-) + GMP(3-) in the intracellular. GMP:diphosphate 5-phospho-alpha-D-ribosyltransferase (EC 2.4.2.22, 2.4.2.7, 2.4.2.8), encoded by BPP43_09845 or BPP43_11060.
- H2O + GTP <=> H(+) + diphosphate(3-) + GMP(3-) in the intracellular. GTP diphosphohydrolase (diphosphate-forming) (EC 3.5.4.25, 3.6.1.19, 3.6.1.55, 3.6.1.8, 3.6.1.9), encoded by BPP43_03150.
- H2O + ITP(3-) <=> H(+) + diphosphate(3-) + IMP(2-) in the intracellular. Inosine 5'-triphosphate pyrophosphohydrolase (EC 3.6.1.-, 3.6.1.19, 3.6.1.8), encoded by BPP43_03150.
- H(+) + NADH(2-) + 5'-xanthylate(2-) <=> IMP(2-) + H2O + NAD(+) in the intracellular. IMP:NAD+ oxidoreductase (EC 1.1.1.205), encoded by BPP43_00985.
- IMP(2-) + H2O <=> 5-formamido-1-(5-phospho-D-ribosyl)imidazole-4-carboxamide(2-) in the intracellular. IMP 1,2-hydrolase (decyclizing) (EC 2.1.2.3, 3.5.4.10), encoded by BPP43_08320.
- 10-formyltetrahydrofolate(2-) + 5-amino-1-(5-phospho-D-ribosyl)imidazole-4-carboxamide(2-) <=> 5-formamido-1-(5-phospho-D-ribosyl)imidazole-4-carboxamide(2-) + (6S)-5,6,7,8-tetrahydrofolate in the intracellular. 10-Formyltetrahydrofolate:5'-phosphoribosyl-5-amino-4-imidazolecarboxamide formyltransferase (EC 2.1.2.3), encoded by BPP43_08320 or BPP43_06745 or BPP43_09130.
- ATP + 5-amino-1-(5-phospho-D-ribosyl)imidazole-4-carboxamide(2-) + formate <=> 5-formamido-1-(5-phospho-D-ribosyl)imidazole-4-carboxamide(2-) + ADP + phosphate in the intracellular. 5-formaminoimidazole-4-carboxamide-1-beta-D-ribofuranosyl 5'-monophosphate synthetase (EC 6.3.4.-), encoded by BPP43_08320.
- H(+) + N(2)-formyl-N(1)-(5-phospho-D-ribosyl)glycinamide(2-) + (6S)-5,6,7,8-tetrahydrofolate <=> 10-formyltetrahydrofolate(2-) + N(1)-(5-phospho-D-ribosyl)glycinamide(1-) in the intracellular. 10-Formyltetrahydrofolate:5'-phosphoribosylglycinamide formyltransferase (EC 2.1.2.2), encoded by BPP43_09130 or BPP43_06745 or BPP43_08320.
- H(+) + N(1)-(5-phospho-D-ribosyl)glycinamide(1-) + ADP + phosphate <=> glycine + ATP + 5-phosphonato-D-ribosylaminium(1-) in the intracellular. 5-Phospho-D-ribosylamine:glycine ligase (ADP-forming) (EC 6.3.4.13), encoded by BPP43_09515.
- hypoxanthine + D-ribose 5-phosphate <=> IMP(2-) + H2O in the intracellular. 5'-Inosinate phosphoribohydrolase (EC 3.2.2.12), encoded by BPP43_09845.
- H(+) + NADH(2-) + oxalurate <=> (-)-ureidoglycolate + NAD(+) in the intracellular. (S)-Ureidoglycolate:NAD+ oxidoreductase (EC 1.1.1.154), encoded by BPP43_09125.
- H(+) + oxalurate + NADPH <=> (-)-ureidoglycolate + NADP(+) in the intracellular. (S)-Ureidoglycolate:NADP+ oxidoreductase (EC 1.1.1.154), encoded by BPP43_09125.
- H(+) + diphosphate(3-) + 5'-xanthylate(2-) <=> XTP(3-) + H2O in the intracellular. XTP pyrophosphohydrolase (EC 3.6.1.-, 3.6.1.19), encoded by BPP43_03150.
- dITP + H2O <=> H(+) + diphosphate(3-) + dIMP in the intracellular. 2'-Deoxyinosine-5'-triphosphate pyrophosphohydrolase (EC 3.6.1.-, 3.6.1.19), encoded by BPP43_03150.
- diphosphate(3-) + 3',5'-cyclic GMP(1-) <=> GTP in the intracellular. GTP diphosphate-lyase (cyclizing; 3',5'-cyclic-GMP-forming) (EC 4.6.1.1, 4.6.1.2), encoded by BPP43_07825.
- 5-phosphoribosyl diphosphate + 5-amino-4-imidazolecarboxyamide <=> diphosphate(3-) + 5-amino-1-(5-phospho-D-ribosyl)imidazole-4-carboxamide(2-) in the intracellular. 1-(5'-Phosphoribosyl)-5-amino-4-imidazolecarboxamide:pyrophosphate phosphoribosyltransferase (EC 2.4.2.7), encoded by BPP43_11060.
- (2S)-2-[5-amino-1-(5-O-phosphonato-beta-D-ribosyl)imidazole-4-carboxamido]succinate <=> 5-amino-1-(5-phospho-D-ribosyl)imidazole-4-carboxamide(2-) + fumarate(2-) in the intracellular. 1-(5'-Phosphoribosyl)-5-amino-4-(N-succinocarboxamide)-imidazole AMP-lyase (EC 4.3.2.2), encoded by BPP43_08510.
- H(+) + GTP + ADP <=> ATP + GDP(2-) in the intracellular. ATP:GDP phosphotransferase (EC 2.7.4.6, 2.7.4.8), encoded by BPP43_00335.
- hypoxanthine + alpha-D-ribose 1-phosphate(2-) <=> inosine + phosphate in the intracellular. inosine:phosphate alpha-D-ribosyltransferase (EC 2.4.2.1, 2.4.2.15, 2.4.2.44), encoded by BPP43_04055.
- 2 H(+) + carbamoyl phosphate(2-) + ADP <=> CO(2) + NH4(+) + ATP in the intracellular. ATP:carbamate phosphotransferase (EC 2.7.2.2), encoded by BPP43_11550.
- H(+) + AMP + 5-phosphoribosyl diphosphate <=> ATP + D-ribose 5-phosphate in the intracellular. ATP:D-ribose-5-phosphate diphosphotransferase (EC 2.7.6.1), encoded by BPP43_05580.
- alpha-D-ribose 1-phosphate(2-) <=> D-ribose 5-phosphate in the intracellular. D-Ribose 1,5-phosphomutase (EC 5.4.2.2, 5.4.2.7), encoded by BPP43_06685 or BPP43_09310.
- H(+) + (2S)-2-[5-amino-1-(5-O-phosphonato-beta-D-ribosyl)imidazole-4-carboxamido]succinate + ADP + phosphate <=> ATP + L-aspartate(1-) + 5-amino-1-(5-phosphonato-D-ribosyl)imidazole-4-carboxylate in the intracellular. 1-(5-Phosphoribosyl)-5-amino-4-carboxyimidazole:L-aspartate ligase (ADP-forming) (EC 6.3.2.6), encoded by BPP43_09450.
- 5-amino-1-(5-phosphonato-D-ribosyl)imidazole-4-carboxylate <=> 5-carboxylatoamino-1-(5-O-phosphonato-D-ribosyl)imidazole(3-) in the intracellular. 5-carboxyamino-1-(5-phospho-D-ribosyl)imidazole carboxymutase (EC 5.4.99.18), encoded by BPP43_09430.
- AMP + ATP <=> 2 ADP in the intracellular. ATP:AMP phosphotransferase (EC 2.7.4.3), encoded by BPP43_03265.
- adenosine + phosphate <=> adenine + alpha-D-ribose 1-phosphate(2-) in the intracellular. Adenosine:phosphate alpha-D-ribosyltransferase (EC 2.4.2.1, 2.4.2.28), encoded by BPP43_04055.
- adenine + 2-deoxy-alpha-D-ribose 1-phosphate(2-) <=> 2'-deoxyadenosine + phosphate in the intracellular. Deoxyadenosine:orthophosphate ribosyltransferase (EC 2.4.2.1, 2.4.2.4), encoded by BPP43_04055.
- H2O + adenosine <=> adenine + beta-D-ribose in the intracellular. Adenosine ribohydrolase (EC 3.2.2.1, 3.2.2.7, 3.2.2.8), encoded by BPP43_04055.
- 9H-xanthine + alpha-D-ribose 1-phosphate(2-) <=> xanthosine + phosphate in the intracellular. Xanthosine:orthophosphate ribosyltransferase (EC 2.4.2.-, 2.4.2.1), encoded by BPP43_04055.
- guanine + alpha-D-ribose 1-phosphate(2-) <=> guanosine + phosphate in the intracellular. guanosine:phosphate alpha-D-ribosyltransferase (EC 2.4.2.1, 2.4.2.15), encoded by BPP43_04055.
- H2O + ATP <=> H(+) + ADP + phosphate in the intracellular. ATP phosphohydrolase (EC 3.6.3.6), encoded by BPP43_09875 or BPP43_09885 or BPP43_09890 or BPP43_09905 or BPP43_09910.
- ATP + ADP <=> ATP + ADP in the intracellular. ATP:ADP phosphatransferase (EC 2.4.2.12, 2.7.4.6, 3.6.4.10), encoded by BPP43_00335.